One subsystem of AGORA2 Escherichia coli KTE128, a genome-scale metabolic model of Escherichia coli KTE128, version 2.01: 3 reactions and 2 genes.

reaction | equation | compartment | EC | gene rule | PMID
6, 7-Dihydropteridine Reductase | 6,7-dihydrobiopterin + proton + Nicotinamide adenine dinucleotide - reduced -> Nicotinamide adenine dinucleotide + 5,6,7,8-tetrahydrobiopterin | cytosol | 1.5.1.34 | WIQ_RS20040 | -
GTP Cyclohydrolase I | GTP + Water -> 7,8-dihydroneopterin 3-triphosphate(4-) + Formate + proton | cytosol | 3.5.4.16 | 1169383.3.2380_1.peg | -
NADPH:6, 7-Dihydropteridine Oxidoreductase Ec:1.5.1.34 | 6,7-dihydrobiopterin + proton + Nicotinamide adenine dinucleotide phosphate - reduced -> Nicotinamide adenine dinucleotide phosphate + 5,6,7,8-tetrahydrobiopterin | cytosol | - | WIQ_RS20040 | -

Genes: WIQ_RS20040, 1169383.3.2380_1.peg

Subsystem: Tetrahydrobiopterin metabolism